Published model iJR904: Threonine and Lysine Metabolism
Organism: Escherichia coli str. K-12 substr. MG1655
13 reactions and 14 genes.
The model file names no subsystems; reactions are grouped by the subsystem or pathway that their identifiers have in BiGG, VMH, KEGG or MetaCyc, so a group may be only a fragment of its pathway.

1. aspartate kinase (ASPK), EC 2.7.2.4
   L-Aspartate + ATP <-> 4-Phospho-L-aspartate + ADP  (cytosol)
   Genes: thrA or lysC or metL

2. aspartate-semialdehyde dehydrogenase (ASAD), EC 1.2.1.11
   L-Aspartate 4-semialdehyde + NADP+ + Phosphate <-> 4-Phospho-L-aspartate + H+ + NADPH  (cytosol)
   Genes: asd

3. homoserine dehydrogenase (NADPH) (HSDy), EC 1.1.1.3
   L-Homoserine + NADP+ <-> L-Aspartate 4-semialdehyde + H+ + NADPH  (cytosol)
   Genes: metL or thrA

4. dihydrodipicolinate synthase (DHDPS)
   L-Aspartate 4-semialdehyde + Pyruvate -> 2,3-Dihydrodipicolinate + 2 H2O + H+  (cytosol)
   Genes: dapA

5. dihydrodipicolinate reductase (NADPH) (DHDPRy), EC 1.3.1.26
   2,3-Dihydrodipicolinate + H+ + NADPH -> NADP+ + 2,3,4,5-Tetrahydrodipicolinate  (cytosol)
   Genes: dapB

6. tetrahydrodipicolinate succinylase (THDPS), EC 2.3.1.117
   H2O + Succinyl-CoA + 2,3,4,5-Tetrahydrodipicolinate -> CoA + N-Succinyl-2-L-amino-6-oxoheptanedioate  (cytosol)
   Genes: dapD

7. succinyldiaminopimelate transaminase (SDPTA), EC 2.6.1.17
   2-Oxoglutarate + N-Succinyl-LL-2,6-diaminoheptanedioate <-> L-Glutamate + N-Succinyl-2-L-amino-6-oxoheptanedioate  (cytosol)

8. homoserine kinase (HSK), EC 2.7.1.39
   ATP + L-Homoserine -> ADP + H+ + O-Phospho-L-homoserine  (cytosol)
   Genes: thrB

9. threonine synthase (THRS), EC 4.2.3.1
   H2O + O-Phospho-L-homoserine -> Phosphate + L-Threonine  (cytosol)
   Genes: thrC

10. succinyl-diaminopimelate desuccinylase (SDPDS), EC 3.5.1.18
   H2O + N-Succinyl-LL-2,6-diaminoheptanedioate -> LL-2,6-Diaminoheptanedioate + Succinate  (cytosol)
   Genes: dapE

11. diaminopimelate epimerase (DAPE), EC 5.1.1.7
   LL-2,6-Diaminoheptanedioate <-> meso-2,6-Diaminoheptanedioate  (cytosol)
   Genes: dapF

12. diaminopimelate decarboxylase (DAPDC), EC 4.1.1.20
   meso-2,6-Diaminoheptanedioate + H+ -> CO2 + L-Lysine  (cytosol)
   Genes: lysA

13. lysine decarboxylase (LYSDC), EC 4.1.1.18
   H+ + L-Lysine -> 1,5-Diaminopentane + CO2  (cytosol)
   Genes: ldcC or cadA